Biosynthesis of secondary metabolites - Escherichia coli O25b:K100:H4-ST131 EC958 (UPEC) (part 2 of 3)
KEGG pathway ecos01110
Organism: Escherichia coli O25b:K100:H4-ST131 EC958 (UPEC) (Prokaryotes > Bacteria > Enterobacteria > Escherichia)
The steps and any description are KEGG's general ones. This genome's genes are matched to them by orthology.

[Leucine biosynthesis, 2-oxoisovalerate => 2-oxoisocaproate (module M00432, complete in this genome)]
2) alpha-Isopropylmalate <=> (2R,3S)-3-Isopropylmalate. alpha-Isopropylmalate <=> 2-Isopropylmaleate + H2O (R03968, EC 4.2.1.33). Catalysed by 3-isopropylmalate/(R)-2-methylmalate dehydratase large subunit: leuC (EC958_0212); 3-isopropylmalate/(R)-2-methylmalate dehydratase small subunit: leuD (EC958_0211). Then: (2R,3S)-3-Isopropylmalate <=> 2-Isopropylmaleate + H2O (R04001, EC 4.2.1.33). Catalysed by 3-isopropylmalate/(R)-2-methylmalate dehydratase large subunit: leuC; 3-isopropylmalate/(R)-2-methylmalate dehydratase small subunit: leuD.
3) (2R,3S)-3-Isopropylmalate => 4-Methyl-2-oxopentanoate. (2R,3S)-3-Isopropylmalate + NAD+ <=> (2S)-2-Isopropyl-3-oxosuccinate + NADH + H+ (R04426, EC 1.1.1.85). Catalysed by 3-isopropylmalate dehydrogenase: leuB (EC958_0213). Then: 4-Methyl-2-oxopentanoate + CO2 <=> (2S)-2-Isopropyl-3-oxosuccinate (R01652). Non-enzymatic.

[dTDP-L-Rha biosynthesis, Glc-1P => dTDP-L-Rha (module M00793, complete in this genome)]
1) D-Glucose 1-phosphate <=> dTDP-glucose. dTTP + D-Glucose 1-phosphate <=> Diphosphate + dTDP-glucose (R02328, EC 2.7.7.24). Catalysed by glucose-1-phosphate thymidylyltransferase: rfbA (EC958_2379), rffH (EC958_4251).
2) dTDP-glucose <=> dTDP-4-oxo-6-deoxy-D-glucose. dTDP-glucose <=> dTDP-4-oxo-6-deoxy-D-glucose + H2O (R06513, EC 4.2.1.46). Catalysed by dTDP-glucose 4,6-dehydratase: rfbB (EC958_2381), rffG (EC958_4250).
3) dTDP-4-oxo-6-deoxy-D-glucose <=> dTDP-4-dehydro-beta-L-rhamnose (R06514, EC 5.1.3.13). Catalysed by dTDP-4-dehydrorhamnose 3,5-epimerase: rfbC (EC958_2378).
4) dTDP-4-dehydro-beta-L-rhamnose <=> dTDP-L-rhamnose. dTDP-L-rhamnose + NADP+ <=> dTDP-4-dehydro-beta-L-rhamnose + NADPH + H+ (R02777, EC 1.1.1.133). Catalysed by dTDP-4-dehydrorhamnose reductase: rfbD (EC958_2380).

[Aerobactin biosynthesis, lysine => aerobactin (module M00918, complete in this genome)]
1) L-Lysine <=> N6-Hydroxy-L-lysine. L-Lysine + Oxygen + NADPH + H+ <=> N6-Hydroxy-L-lysine + NADP+ + H2O (R00448, EC 1.14.13.59). Catalysed by lysine N6-hydroxylase: iucD (EC958_3274).
2) N6-Hydroxy-L-lysine <=> N6-Acetyl-N6-hydroxy-L-lysine. Acetyl-CoA + N6-Hydroxy-L-lysine <=> CoA + N6-Acetyl-N6-hydroxy-L-lysine (R03168, EC 2.3.1.102). Catalysed by acetyl CoA:N6-hydroxylysine acetyl transferase: iucB (EC958_3272).
3) N6-Acetyl-N6-hydroxy-L-lysine + Citrate <=> N2-Citryl-N6-acetyl-N6-hydroxy-L-lysine. Citrate + N6-Acetyl-N6-hydroxy-L-lysine + ATP <=> N2-Citryl-N6-acetyl-N6-hydroxy-L-lysine + AMP + Diphosphate (R10090, EC 6.3.2.38). Catalysed by N2-citryl-N6-acetyl-N6-hydroxylysine synthase: iucA (EC958_3271).
4) N2-Citryl-N6-acetyl-N6-hydroxy-L-lysine <=> Aerobactin. N2-Citryl-N6-acetyl-N6-hydroxy-L-lysine + N6-Acetyl-N6-hydroxy-L-lysine + ATP <=> Aerobactin + AMP + Diphosphate (R10091, EC 6.3.2.39). Catalysed by aerobactin synthase: iucC (EC958_3273).

[Phenylalanine biosynthesis, chorismate => phenylpyruvate => phenylalanine (module M00024, complete in this genome)]
1) Chorismate <=> Prephenate (R01715, EC 5.4.99.5). Catalysed by chorismate mutase / prephenate dehydratase: pheA (EC958_2901); chorismate mutase / prephenate dehydrogenase: tyrA (EC958_2902).
2) Prephenate <=> Phenylpyruvate. Prephenate <=> Phenylpyruvate + H2O + CO2 (R01373, EC 4.2.1.51). Catalysed by chorismate mutase / prephenate dehydratase: pheA.
3) Phenylpyruvate <=> L-Phenylalanine. L-Phenylalanine + 2-Oxoglutarate <=> Phenylpyruvate + L-Glutamate (R00694, EC 2.6.1.1, 2.6.1.57, 2.6.1.9). Catalysed by aspartate aminotransferase: aspC (EC958_1139); histidinol-phosphate aminotransferase: hisC; aromatic-amino-acid transaminase: tyrB (EC958_4515).

[Cysteine biosynthesis, serine => cysteine (module M00021, complete in this genome)]
1) L-Serine <=> O-Acetyl-L-serine. L-Serine + Acetyl-CoA <=> O-Acetyl-L-serine + CoA (R00586, EC 2.3.1.30). Catalysed by serine O-acetyltransferase: cysE (EC958_4015).
2) O-Acetyl-L-serine + Hydrogen sulfide <=> L-Cysteine. O-Acetyl-L-serine + Hydrogen sulfide <=> L-Cysteine + Acetate (R00897, EC 2.5.1.47). Catalysed by cysteine synthase: cysK (EC958_5027).

[C10-C20 isoprenoid biosynthesis, bacteria (module M00364, complete in this genome)]
1) Dimethylallyl diphosphate + Isopentenyl diphosphate <=> Geranyl diphosphate. Dimethylallyl diphosphate + Isopentenyl diphosphate <=> Diphosphate + Geranyl diphosphate (R01658, EC 2.5.1.1). Catalysed by farnesyl diphosphate synthase: ispA (EC958_0559).
2) Geranyl diphosphate + Isopentenyl diphosphate <=> trans,trans-Farnesyl diphosphate. Geranyl diphosphate + Isopentenyl diphosphate <=> Diphosphate + trans,trans-Farnesyl diphosphate (R02003, EC 2.5.1.10). Catalysed by farnesyl diphosphate synthase: ispA.
3) trans,trans-Farnesyl diphosphate + Isopentenyl diphosphate <=> Geranylgeranyl diphosphate. Reaction R02061. No gene is listed for this step.

[Lysine biosynthesis, DAP aminotransferase pathway, aspartate => lysine (module M00527, partly present)]
1) L-Aspartate <=> 4-Phospho-L-aspartate. Reaction R00480 (lysC, thrA, metL), as in step 1 of module M00018.
2) 4-Phospho-L-aspartate <=> L-Aspartate 4-semialdehyde. Reaction R02291 (EC958_3827), as in step 2 of module M00018.
3) L-Aspartate 4-semialdehyde <=> (2S,4S)-4-Hydroxy-2,3,4,5-tetrahydrodipicolinate. Reaction R10147. No gene is listed for this step.
4) (2S,4S)-4-Hydroxy-2,3,4,5-tetrahydrodipicolinate <=> 2,3,4,5-Tetrahydrodipicolinate. 2,3,4,5-Tetrahydrodipicolinate + NAD+ + H2O <=> (2S,4S)-4-Hydroxy-2,3,4,5-tetrahydrodipicolinate + NADH + H+ (R04198, EC 1.17.1.8). Catalysed by 4-hydroxy-tetrahydrodipicolinate reductase: dapB (EC958_0164). Alternatively: 2,3,4,5-Tetrahydrodipicolinate + NADP+ + H2O <=> (2S,4S)-4-Hydroxy-2,3,4,5-tetrahydrodipicolinate + NADPH + H+ (R04199, EC 1.17.1.8). Catalysed by 4-hydroxy-tetrahydrodipicolinate reductase: dapB.
5) 2,3,4,5-Tetrahydrodipicolinate <=> LL-2,6-Diaminoheptanedioate. Reaction R07613. No gene is listed for this step.
6) LL-2,6-Diaminoheptanedioate <=> meso-2,6-Diaminoheptanedioate (R02735, EC 5.1.1.7). Catalysed by diaminopimelate epimerase: dapF (EC958_4271).
7) meso-2,6-Diaminoheptanedioate <=> L-Lysine. meso-2,6-Diaminoheptanedioate <=> L-Lysine + CO2 (R00451, EC 4.1.1.20). Catalysed by diaminopimelate decarboxylase: lysA (EC958_3138).

[Ornithine-ammonia cycle (module M00978, partly present)]
1) Ammonia <=> L-Glutamine. ATP + L-Glutamate + Ammonia <=> ADP + Orthophosphate + L-Glutamine (R00253, EC 6.3.1.2). Catalysed by glutamine synthetase: glnA (EC958_4348).
2) L-Glutamine <=> Carbamoyl phosphate. 2 ATP + L-Glutamine + HCO3- + H2O <=> 2 ADP + Orthophosphate + L-Glutamate + Carbamoyl phosphate (R00575, EC 6.3.5.5). Catalysed by carbamoyl-phosphate synthase large subunit: carB (EC958_0166); carbamoyl-phosphate synthase small subunit: carA (EC958_0165).
3) Carbamoyl phosphate <=> L-Citrulline. Carbamoyl phosphate + L-Ornithine <=> Orthophosphate + L-Citrulline (R01398, EC 2.1.3.3). Catalysed by ornithine carbamoyltransferase: argI (EC958_4748).
4) L-Citrulline <=> N-(L-Arginino)succinate. ATP + L-Citrulline + L-Aspartate <=> AMP + Diphosphate + N-(L-Arginino)succinate (R01954, EC 6.3.4.5). Catalysed by argininosuccinate synthase: argG (EC958_3573).
5) N-(L-Arginino)succinate <=> L-Arginine. N-(L-Arginino)succinate <=> Fumarate + L-Arginine (R01086, EC 4.3.2.1). Catalysed by argininosuccinate lyase: argH (EC958_4446).
6) L-Arginine <=> CO2 + Ammonia. Reaction R13308. No gene is listed for this step.

[Trehalose biosynthesis, D-glucose-1P => trehalose (module M00565, partly present)]
1) D-Glucose 1-phosphate <=> ADP-glucose. ATP + D-Glucose 1-phosphate <=> Diphosphate + ADP-glucose (R00948, EC 2.7.7.27). Catalysed by glucose-1-phosphate adenylyltransferase: glgC (EC958_3824).
2) ADP-glucose <=> Amylose. ADP-glucose + Amylose <=> ADP + Amylose (R02421, EC 2.4.1.21). Catalysed by starch synthase: glgA (EC958_3823).
3) Amylose <=> Starch (R02110, EC 2.4.1.18). Catalysed by 1,4-alpha-glucan branching enzyme: glgB (EC958_3826).
4) Starch <=> Maltodextrin. Reaction R11261. No gene is listed for this step.
5) Maltodextrin <=> 1-alpha-D-[(1->4)-alpha-D-Glucosyl](n-1)-alpha-D-glucopyranoside. Reaction R01824. No gene is listed for this step.
6) 1-alpha-D-[(1->4)-alpha-D-Glucosyl](n-1)-alpha-D-glucopyranoside <=> alpha,alpha-Trehalose. Reaction R11256. No gene is listed for this step.

[Further reactions]
  3-Oxo-OPC8-CoA <=> OPC6-CoA. OPC6-CoA + Acetyl-CoA <=> CoA + 3-Oxo-OPC8-CoA (R07891, EC 2.3.1.16). Catalysed by acetyl-CoA acyltransferase: EC958_2676, fadA (EC958_4325).
  3-Oxo-OPC6-CoA <=> OPC4-CoA. OPC4-CoA + Acetyl-CoA <=> CoA + 3-Oxo-OPC6-CoA (R07895, EC 2.3.1.16). Catalysed by acetyl-CoA acyltransferase: EC958_2676, fadA.
  3-Oxo-OPC4-CoA <=> (+)-7-Isojasmonic acid CoA. (+)-7-Isojasmonic acid CoA + Acetyl-CoA <=> CoA + 3-Oxo-OPC4-CoA (R07899, EC 2.3.1.16). Catalysed by acetyl-CoA acyltransferase: EC958_2676, fadA.
  Acetyl-CoA <=> Acetoacetyl-CoA. 2 Acetyl-CoA <=> CoA + Acetoacetyl-CoA (R00238, EC 2.3.1.16, 2.3.1.9). Catalysed by acetyl-CoA C-acetyltransferase: atoB (EC958_2561), yqeF (EC958_3144); acetyl-CoA acyltransferase: EC958_2676, fadA.
  trans-Anhydromevalonate 5-phosphate <=> Isopentenyl phosphate. trans-Anhydromevalonate 5-phosphate <=> Isopentenyl phosphate + CO2 (R12895, EC 4.1.1.126). Catalysed by flavin prenyltransferase: ubiX.
  2-Phosphoglycolate <=> Glycolate. 2-Phosphoglycolate + H2O <=> Glycolate + Orthophosphate (R01334, EC 3.1.3.18). Catalysed by phosphoglycolate phosphatase: EC958_3776.
  Glycolate + Oxygen <=> Glyoxylate + Hydrogen peroxide (R00475, EC 1.1.3.15). Catalysed by glycolate dehydrogenase FAD-linked subunit: glcD (EC958_3365); glycolate dehydrogenase FAD-binding subunit: EC958_3364; glycolate dehydrogenase iron-sulfur subunit: EC958_3363.
  Hydrogen peroxide <=> Oxygen. 2 Hydrogen peroxide <=> Oxygen + 2 H2O (R00009, EC 1.11.1.6). Catalysed by catalase: katE (EC958_1953).
  Glycine <=> L-Serine. 5,10-Methylenetetrahydrofolate + Glycine + H2O <=> Tetrahydrofolate + L-Serine (R00945, EC 2.1.2.1). Catalysed by glycine hydroxymethyltransferase: glyA (EC958_2857).
  Hydroxypyruvate <=> D-Glycerate. D-Glycerate + NAD+ <=> Hydroxypyruvate + NADH + H+ (R01388, EC 1.1.1.81). Catalysed by glyoxylate/hydroxypyruvate/2-ketogluconate reductase: yiaE (EC958_3959); glyoxylate/hydroxypyruvate reductase: ycdW (EC958_1224).
  Hydroxypyruvate <=> D-Glycerate. D-Glycerate + NADP+ <=> Hydroxypyruvate + NADPH + H+ (R01392, EC 1.1.1.79, 1.1.1.81). Catalysed by glyoxylate/hydroxypyruvate/2-ketogluconate reductase: yiaE; glyoxylate/hydroxypyruvate reductase: ycdW.
  Glycine <=> Ammonia. Glycine + Tetrahydrofolate + NAD+ <=> 5,10-Methylenetetrahydrofolate + Ammonia + CO2 + NADH + H+ (R01221, EC 1.4.1.27). Catalysed by glycine cleavage system P protein (glycine dehydrogenase): gcvP (EC958_3184); dihydrolipoyl dehydrogenase: lpdA (EC958_0258), EC958_4518; glycine cleavage system T protein (aminomethyltransferase): gcvT (EC958_3186); glycine cleavage system H protein: gcvH (EC958_3185).
  3,4-Dihydroxy-L-phenylalanine <=> 4,5-seco-Dopa. 3,4-Dihydroxy-L-phenylalanine + Oxygen <=> 4,5-seco-Dopa (R08836, EC 1.13.11.-). Catalysed by 4,5-DOPA dioxygenase extradiol: ygiD (EC958_3444).
  D-Fructose 6-phosphate <=> D-Mannose 6-phosphate. D-Mannose 6-phosphate <=> D-Fructose 6-phosphate (R00772, EC 5.3.1.8). Catalysed by mannose-6-phosphate isomerase: manA (EC958_1832).
  D-Mannose 6-phosphate <=> D-Mannose 1-phosphate (R01818, EC 5.4.2.8). Catalysed by phosphomannomutase: cpsG (EC958_2388).
  D-Mannose 1-phosphate <=> GDP-mannose. GTP + D-Mannose 1-phosphate <=> Diphosphate + GDP-mannose (R00885, EC 2.7.7.13). Catalysed by mannose-1-phosphate guanylyltransferase: cpsB (EC958_2389).
  Anthraniloyl-CoA <=> 2-Methylquinolin-4-ol. Anthraniloyl-CoA + 2 Malonyl-CoA <=> 2-Methylquinolin-4-ol + 3 CO2 + 3 CoA (R12049, EC 2.3.1.-). Catalysed by acyl carrier protein: acpP (EC958_1290), EC958_3370.
  Indoleglycerol phosphate <=> Indole. Indoleglycerol phosphate <=> Indole + D-Glyceraldehyde 3-phosphate (R02340, EC 4.2.1.20). Catalysed by tryptophan synthase alpha chain: trpA; tryptophan synthase beta chain: trpB.
  L-Methionine <=> S-Adenosyl-L-methionine. Orthophosphate + Diphosphate + S-Adenosyl-L-methionine <=> ATP + L-Methionine + H2O (R00177, EC 2.5.1.6). Catalysed by S-adenosylmethionine synthetase: metK (EC958_5057).
  Prephenate <=> L-Arogenate. Oxaloacetate + L-Arogenate <=> L-Aspartate + Prephenate (R01731, EC 2.6.1.57). Catalysed by aromatic-amino-acid transaminase: tyrB.
  L-Arogenate <=> L-Phenylalanine. L-Arogenate <=> L-Phenylalanine + H2O + CO2 (R00691, EC 4.2.1.51). Catalysed by chorismate mutase / prephenate dehydratase: pheA.
  L-Lysine <=> Cadaverine. L-Lysine <=> Cadaverine + CO2 (R00462, EC 4.1.1.18). Catalysed by lysine decarboxylase: ldcC (EC958_0332), cadA (EC958_4620).
  L-Glutamate + L-Cysteine => gamma-L-Glutamyl-L-cysteine. ATP + L-Glutamate + L-Cysteine <=> ADP + Orthophosphate + gamma-L-Glutamyl-L-cysteine (R00894, EC 6.3.2.2). Catalysed by glutamate---cysteine ligase: gshA (EC958_2956).
  trans,trans-Farnesyl diphosphate <=> di-trans,poly-cis-Undecaprenyl diphosphate. trans,trans-Farnesyl diphosphate + 8 Isopentenyl diphosphate <=> di-trans,poly-cis-Undecaprenyl diphosphate + 8 Diphosphate (R06447, EC 2.5.1.31). Catalysed by undecaprenyl diphosphate synthase: uppS (EC958_0320).
  trans,trans-Farnesyl diphosphate <=> all-trans-Octaprenyl diphosphate. trans,trans-Farnesyl diphosphate + 5 Isopentenyl diphosphate <=> all-trans-Octaprenyl diphosphate + 5 Diphosphate (R09248, EC 2.5.1.90). Catalysed by octaprenyl-diphosphate synthase: ispB (EC958_3587).
  Acyl-carrier protein + Malonyl-CoA <=> Malonyl-[acyl-carrier protein]. Malonyl-CoA + Acyl-carrier protein <=> CoA + Malonyl-[acyl-carrier protein] (R01626, EC 2.3.1.39). Catalysed by [acyl-carrier-protein] S-malonyltransferase: fabD (EC958_1288).
  Acetyl-CoA <=> Malonyl-CoA. ATP + Acetyl-CoA + HCO3- <=> ADP + Orthophosphate + Malonyl-CoA (R00742, EC 6.4.1.2). Catalysed by acetyl-CoA carboxylase, biotin carboxylase subunit: accC (EC958_3648); acetyl-CoA carboxylase carboxyl transferase subunit alpha: accA (EC958_0331); acetyl-CoA carboxylase carboxyl transferase subunit beta: accD (EC958_2651); acetyl-CoA carboxylase biotin carboxyl carrier protein: accB (EC958_3647).
  Acetate <=> Acetyl-CoA. ATP + Acetate + CoA <=> AMP + Diphosphate + Acetyl-CoA (R00235, EC 6.2.1.1). Catalysed by acetyl-CoA synthetase: EC958_4542.
  Propanoyl-CoA + Acetyl-CoA <=> 2-Methylacetoacetyl-CoA. Propanoyl-CoA + Acetyl-CoA <=> CoA + 2-Methylacetoacetyl-CoA (R00927, EC 2.3.1.16). Catalysed by acetyl-CoA acyltransferase: EC958_2676, fadA.
  cis-beta-D-Glucosyl-2-hydroxycinnamate <=> cis-2-Hydroxycinnamate. cis-beta-D-Glucosyl-2-hydroxycinnamate + H2O <=> cis-2-Hydroxycinnamate + D-Glucose (R04998, EC 3.2.1.21). Catalysed by beta-glucosidase: bglX (EC958_2469).
  Acetaldehyde <=> Acetate. Acetaldehyde + NADP+ + H2O <=> Acetate + NADPH + H+ (R00711, EC 1.2.1.-). Catalysed by aldehyde dehydrogenase: aldB (EC958_3995).
  Malonyl-CoA <=> Dodecanoyl-[acyl-carrier protein]. Malonyl-CoA + Acetyl-CoA <=> Dodecanoyl-[acyl-carrier protein] (R11671). Catalysed by 3-oxoacyl-[acyl-carrier protein] reductase: fabG (EC958_1289); enoyl-[acyl-carrier protein] reductase I: fabI (EC958_1622); [acyl-carrier-protein] S-malonyltransferase: fabD.
  L-Aspartate <=> Oxaloacetate. L-Aspartate + 2-Oxoglutarate <=> Oxaloacetate + L-Glutamate (R00355, EC 2.6.1.1). Catalysed by aspartate aminotransferase: aspC.
  Oxaloacetate <=> Phosphoenolpyruvate. ATP + Oxaloacetate <=> ADP + Phosphoenolpyruvate + CO2 (R00341, EC 4.1.1.49). Catalysed by phosphoenolpyruvate carboxykinase (ATP): pckA (EC958_3797).
  Phosphoenolpyruvate + Glycerone <=> Pyruvate + Glycerone phosphate (R01012, EC 2.7.1.121). Catalysed by phosphoenolpyruvate---glycerone phosphotransferase subunit DhaK: ycgT (EC958_1444).
  Pyruvate <=> Phosphoenolpyruvate. ATP + Pyruvate + H2O <=> AMP + Phosphoenolpyruvate + Orthophosphate (R00199, EC 2.7.9.2). Catalysed by pyruvate, water dikinase: ppsA (EC958_1923).
  Pyruvate <=> Phosphoenolpyruvate. ATP + Pyruvate <=> ADP + Phosphoenolpyruvate (R00200, EC 2.7.1.40). Catalysed by pyruvate kinase: pykF (EC958_1896), pykA (EC958_2075).
  Pyruvate <=> Acetyl-CoA. Pyruvate + CoA + NAD+ <=> Acetyl-CoA + CO2 + NADH + H+ (R00209, EC 1.2.1.104). Catalysed by pyruvate dehydrogenase E1 component: aceE (EC958_0256); dihydrolipoyl dehydrogenase: lpdA, EC958_4518; pyruvate dehydrogenase E2 component (dihydrolipoyllysine-residue acetyltransferase): aceF (EC958_0257).
  Pyruvate <=> Acetyl-CoA. 2 Reduced ferredoxin + Acetyl-CoA + CO2 + 2 H+ <=> 2 Oxidized ferredoxin + Pyruvate + CoA (R01196, EC 1.2.7.1). Catalysed by pyruvate-ferredoxin/flavodoxin oxidoreductase: ydbK (EC958_1680).
  4-Coumarate <=> 4-Hydroxystyrene. 4-Coumarate <=> 4-Hydroxystyrene + CO2 (R02952, EC 4.1.1.102). Catalysed by flavin prenyltransferase: ubiX.
  Sinapyl alcohol <=> Syringyl lignin (R03919, EC 1.11.1.21). Catalysed by catalase-peroxidase: katG (EC958_4429).
  L-Tyrosine <=> 3-(4-Hydroxyphenyl)pyruvate. L-Tyrosine + 2-Oxoglutarate <=> 3-(4-Hydroxyphenyl)pyruvate + L-Glutamate (R00734, EC 2.6.1.1, 2.6.1.57, 2.6.1.9). Catalysed by aspartate aminotransferase: aspC; histidinol-phosphate aminotransferase: hisC; aromatic-amino-acid transaminase: tyrB.
  Coniferyl alcohol <=> Guaiacyl lignin (R02596, EC 1.11.1.21). Catalysed by catalase-peroxidase: katG.
  4-Coumaryl alcohol <=> p-Hydroxyphenyl lignin (R04007, EC 1.11.1.21). Catalysed by catalase-peroxidase: katG.
  Dimethylallyl diphosphate <=> tRNA containing 6-isopentenyladenosine. Dimethylallyl diphosphate + tRNA adenine <=> Diphosphate + tRNA containing 6-isopentenyladenosine (R01122, EC 2.5.1.75). Catalysed by tRNA dimethylallyltransferase: miaA (EC958_4658).
  Dimethylallyl diphosphate <=> 1-Hydroxy-2-methyl-2-butenyl 4-diphosphate. Dimethylallyl diphosphate + 2 Oxidized ferredoxin + H2O <=> 1-Hydroxy-2-methyl-2-butenyl 4-diphosphate + 2 Reduced ferredoxin + 2 H+ (R08210, EC 1.17.7.4). Catalysed by 4-hydroxy-3-methylbut-2-en-1-yl diphosphate reductase: lytB.
  Menaquinone <=> Menaquinol. Menaquinone + H+ + NADH <=> Menaquinol + NAD+ (R02964, EC 1.6.5.2). Catalysed by NAD(P)H dehydrogenase (quinone): wrbA (EC958_1201), EC958_3011; NAD(P)H dehydrogenase (quinone): ytfG (EC958_4706).
  Isochorismate <=> (2S,3S)-2,3-Dihydro-2,3-dihydroxybenzoate. Isochorismate + H2O <=> (2S,3S)-2,3-Dihydro-2,3-dihydroxybenzoate + Pyruvate (R03037, EC 3.3.2.1). Catalysed by bifunctional isochorismate lyase / aryl carrier protein: entB (EC958_0715).
  (2S,3S)-2,3-Dihydro-2,3-dihydroxybenzoate <=> 2,3-Dihydroxybenzoate. (2S,3S)-2,3-Dihydro-2,3-dihydroxybenzoate + NAD+ <=> 2,3-Dihydroxybenzoate + NADH + H+ (R01505, EC 1.3.1.28). Catalysed by 2,3-dihydro-2,3-dihydroxybenzoate dehydrogenase: entA (EC958_0716).
  2,3-Dihydroxybenzoate <=> Enterochelin. 6 ATP + 3 2,3-Dihydroxybenzoate + 3 L-Serine <=> Enterochelin + 6 AMP + 6 Diphosphate (R07644, EC 6.3.2.14). Catalysed by bifunctional isochorismate lyase / aryl carrier protein: entB; enterobactin synthetase component D / holo-[acyl-carrier protein] synthase: entD (EC958_0701); 2,3-dihydroxybenzoate---[aryl-carrier protein] ligase: entE (EC958_0714); L-serine---[L-seryl-carrier protein] ligase: entF (EC958_0706).
  Isochorismate <=> Salicylate. Isochorismate <=> Salicylate + Pyruvate (R06602, EC 4.2.99.21). Catalysed by salicylate synthetase: ybtS (EC958_2284).
  Phylloquinol <=> Phylloquinone. Phylloquinone + NADH + H+ <=> Phylloquinol + NAD+ (R03816, EC 1.6.5.2). Catalysed by NAD(P)H dehydrogenase (quinone): wrbA, EC958_3011; NAD(P)H dehydrogenase (quinone): ytfG.
  Diacetyl <=> (S)-Acetoin. Diacetyl + NADH + H+ <=> (S)-Acetoin + NAD+ (R09078, EC 1.1.1.304). Catalysed by meso-butanediol dehydrogenase / (S,S)-butanediol dehydrogenase / diacetyl reductase: EC958_0692.
  L-Valine <=> 3-Methyl-2-oxobutanoic acid. L-Valine + Pyruvate <=> 3-Methyl-2-oxobutanoic acid + L-Alanine (R01215, EC 2.6.1.66). Catalysed by valine--pyruvate aminotransferase: avtA (EC958_3979); alanine-synthesizing transaminase: EC958_2625.
  2-Oxoglutarate <=> Succinyl-CoA. 2-Oxoglutarate + CoA + NAD+ <=> Succinyl-CoA + CO2 + NADH + H+ (R08549, EC 1.2.1.105). Catalysed by 2-oxoglutarate dehydrogenase E1 component: sucA (EC958_0840), EC958_4516; dihydrolipoyl dehydrogenase: lpdA, EC958_4518; 2-oxoglutarate dehydrogenase E2 component (dihydrolipoamide succinyltransferase): sucB (EC958_0841), EC958_4517.
  L-Glutamate <=> 2-Oxoglutarate. 2 L-Glutamate + NADP+ <=> L-Glutamine + 2-Oxoglutarate + NADPH + H+ (R00114, EC 1.4.1.13). Catalysed by glutamate synthase (NADPH) large chain: gltB (EC958_3612); glutamate synthase (NADPH) small chain: gltD (EC958_3613).
  L-Glutamate <=> L-Glutamyl 5-phosphate. ATP + L-Glutamate <=> ADP + L-Glutamyl 5-phosphate (R00239, EC 2.7.2.11). Catalysed by glutamate 5-kinase: proB (EC958_0420).
  L-Glutamate <=> N-Acetyl-L-glutamate. Acetyl-CoA + L-Glutamate <=> CoA + N-Acetyl-L-glutamate (R00259, EC 2.3.1.1). Catalysed by amino-acid N-acetyltransferase: argA (EC958_5044).
  N-Acetyl-L-glutamate <=> N-Acetyl-L-glutamate 5-phosphate. ATP + N-Acetyl-L-glutamate <=> ADP + N-Acetyl-L-glutamate 5-phosphate (R02649, EC 2.7.2.8). Catalysed by acetylglutamate kinase: argB (EC958_4445).
  Uroporphyrinogen I <=> Coproporphyrinogen I. Uroporphyrinogen I <=> Coproporphyrinogen I + 4 CO2 (R04972, EC 4.1.1.37). Catalysed by uroporphyrinogen decarboxylase: hemE.
  Heme <=> Heme O. Heme + H2O + trans,trans-Farnesyl diphosphate <=> Heme O + Diphosphate (R07411, EC 2.5.1.141). Catalysed by heme o synthase: cyoE (EC958_0566).
  3-Phospho-D-glycerate <=> 3-Phospho-D-glyceroyl phosphate. ATP + 3-Phospho-D-glycerate <=> ADP + 3-Phospho-D-glyceroyl phosphate (R01512, EC 2.7.2.3). Catalysed by phosphoglycerate kinase: EC958_3205.
  3-Phospho-D-glycerate <=> 3-Phosphonooxypyruvate. 3-Phospho-D-glycerate + NAD+ <=> 3-Phosphonooxypyruvate + NADH + H+ (R01513, EC 1.1.1.95). Catalysed by D-3-phosphoglycerate dehydrogenase / 2-oxoglutarate reductase: EC958_3113, serA (EC958_3193).
  L-Serine <=> Pyruvate. L-Serine <=> Pyruvate + Ammonia (R00220, EC 4.3.1.17, 4.3.1.19). Catalysed by L-serine dehydratase: sdaA (EC958_2032), sdaB (EC958_3067), tdcG (EC958_3515); threonine dehydratase: tdcB (EC958_3520), ilvA (EC958_4236).
  L-Serine <=> O-Phospho-L-serine. O-Phospho-L-serine + H2O <=> L-Serine + Orthophosphate (R00582, EC 3.1.3.3). Catalysed by phosphoserine phosphatase: serB (EC958_0118).
  O-Phospho-L-serine <=> 3-Phosphonooxypyruvate. O-Phospho-L-serine + 2-Oxoglutarate <=> 3-Phosphonooxypyruvate + L-Glutamate (R04173, EC 2.6.1.52). Catalysed by phosphoserine aminotransferase: serC (EC958_1063).
  L-Cystathionine <=> L-Homocysteine. L-Cystathionine + H2O <=> L-Homocysteine + Ammonia + Pyruvate (R01286, EC 4.4.1.13). Catalysed by cysteine-S-conjugate beta-lyase: metC (EC958_3400); cysteine-S-conjugate beta-lyase: malY (EC958_1843), EC958_3115.
  L-Homocysteine <=> L-Methionine. 5-Methyltetrahydrofolate + L-Homocysteine <=> Tetrahydrofolate + L-Methionine (R00946, EC 2.1.1.13). Catalysed by 5-methyltetrahydrofolate--homocysteine methyltransferase: metH (EC958_4465).
  2-(2'-Methylthio)ethylmalic acid <=> 3-(2'-Methylthio)ethylmalic acid (R08620, EC 4.2.1.170). Catalysed by 3-isopropylmalate/(R)-2-methylmalate dehydratase large subunit: leuC.
  2-Oxo-5-methylthiopentanoic acid <=> Homomethionine. 2-Oxo-5-methylthiopentanoic acid + L-Amino acid <=> Homomethionine + 2-Oxo acid (R08622, EC 2.6.1.-). Catalysed by branched-chain amino acid aminotransferase: ilvE.
  L-Homocysteine <=> L-Methionine. 5-Methyltetrahydropteroyltri-L-glutamate + L-Homocysteine <=> Tetrahydropteroyltri-L-glutamate + L-Methionine (R04405, EC 2.1.1.14). Catalysed by 5-methyltetrahydropteroyltriglutamate--homocysteine methyltransferase: metE (EC958_4292).
  D-Glycerate <=> 2-Phospho-D-glycerate. D-Glycerate + ATP <=> 2-Phospho-D-glycerate + ADP (R08572, EC 2.7.1.165). Catalysed by glycerate 2-kinase: ybbZ (EC958_0652), yhaD (EC958_3525).
  2-Phospho-D-glycerate <=> Phosphoenolpyruvate. 2-Phospho-D-glycerate <=> Phosphoenolpyruvate + H2O (R00658, EC 4.2.1.11). Catalysed by enolase 1/2/3: EC958_3048.
  2-Phospho-D-glycerate <=> 3-Phospho-D-glycerate (R01518, EC 5.4.2.11, 5.4.2.12). Catalysed by 2,3-bisphosphoglycerate-dependent phosphoglycerate mutase: gpmA (EC958_0867); 2,3-bisphosphoglycerate-independent phosphoglycerate mutase: yibO (EC958_4020); 2,3-bisphosphoglycerate-dependent phosphoglycerate mutase: gpmB (EC958_0126).
  Ammonia <=> Carbamoyl phosphate. ATP + Ammonia + HCO3- <=> ADP + Carbamoyl phosphate + H2O (R00150, EC 2.7.2.2). Catalysed by carbamate kinase: yahI (EC958_0474), arcC (EC958_0659), yqeA (EC958_3155), EC958_4301.
  Ammonia <=> L-Glutamine. L-Glutamine + H2O <=> L-Glutamate + Ammonia (R00256, EC 3.5.1.2, 6.3.5.5). Catalysed by glutaminase: ybaS (EC958_0626), yneH (EC958_1780); carbamoyl-phosphate synthase large subunit: carB; carbamoyl-phosphate synthase small subunit: carA.
  L-Proline <=> (S)-1-Pyrroline-5-carboxylate. L-Proline + NAD+ <=> (S)-1-Pyrroline-5-carboxylate + NADH + H+ (R01248, EC 1.5.1.2). Catalysed by pyrroline-5-carboxylate reductase: proC (EC958_0523).
  L-Proline <=> (S)-1-Pyrroline-5-carboxylate. L-Proline + NADP+ <=> (S)-1-Pyrroline-5-carboxylate + NADPH + H+ (R01251, EC 1.5.1.2). Catalysed by pyrroline-5-carboxylate reductase: proC.
  L-Proline <=> (S)-1-Pyrroline-5-carboxylate. L-Proline + Quinone <=> (S)-1-Pyrroline-5-carboxylate + Hydroquinone (R01253, EC 1.5.5.2). Catalysed by RHH-type transcriptional regulator, proline utilization regulon repressor / proline dehydrogenase / delta 1-pyrroline-5-carboxylate dehydrogenase: putA (EC958_1211).
  ATP + Glycerol <=> ADP + sn-Glycerol 3-phosphate (R00847, EC 2.7.1.30). Catalysed by glycerol kinase: EC958_0697, glpK (EC958_4411).
  Links Glycerol and Glycerone. Glycerol + NAD+ <=> Glycerone + NADH + H+ (R01034, EC 1.1.1.6). Catalysed by glycerol dehydrogenase: gldA (EC958_4432).
  Phosphatidate <=> CDP-diacylglycerol. CDP-diacylglycerol + H2O <=> CMP + Phosphatidate (R01797, EC 3.6.1.26). Catalysed by CDP-diacylglycerol pyrophosphatase: EC958_4403.
  CDP-diacylglycerol <=> Phosphatidylserine. CDP-diacylglycerol + L-Serine <=> CMP + Phosphatidylserine (R01800, EC 2.7.8.8). Catalysed by CDP-diacylglycerol---serine O-phosphatidyltransferase: EC958_2891.
  Phosphatidylserine <=> Phosphatidylethanolamine. Phosphatidylserine <=> Phosphatidylethanolamine + CO2 (R02055, EC 4.1.1.65). Catalysed by phosphatidylserine decarboxylase: EC958_4650.
  Phosphatidate <=> CDP-diacylglycerol. CTP + Phosphatidate <=> Diphosphate + CDP-diacylglycerol (R01799, EC 2.7.7.41). Catalysed by phosphatidate cytidylyltransferase: cdsA (EC958_0321).
  Phosphatidate <=> 1-Acyl-sn-glycerol 3-phosphate. Phosphatidate + CoA <=> 1-Acyl-sn-glycerol 3-phosphate + Acyl-CoA (R02241, EC 2.3.1.51). Catalysed by 1-acyl-sn-glycerol-3-phosphate acyltransferase: plsC (EC958_3416).
  1,2-Diacyl-sn-glycerol <=> Phosphatidate. ATP + 1,2-Diacyl-sn-glycerol <=> ADP + Phosphatidate (R02240, EC 2.7.1.107). Catalysed by diacylglycerol kinase (ATP): dgkA (EC958_4498).
  Phosphatidylcholine <=> (9Z,12Z,15Z)-Octadecatrienoic acid. Phosphatidylcholine + H2O <=> 1-Acyl-sn-glycero-3-phosphocholine + (9Z,12Z,15Z)-Octadecatrienoic acid (R07859, EC 3.1.1.4). Catalysed by phospholipase A1/A2: pldA (EC958_4282).
  Phosphatidylcholine <=> (9Z,12Z,15Z)-Octadecatrienoic acid. Phosphatidylcholine + H2O <=> 2-Acyl-sn-glycero-3-phosphocholine + (9Z,12Z,15Z)-Octadecatrienoic acid (R07860, EC 3.1.1.32). Catalysed by phospholipase A1/A2: pldA.
  ADP <=> ATP. ATP + NDP <=> ADP + Nucleoside triphosphate (R00331, EC 2.7.4.6). Catalysed by nucleoside-diphosphate kinase: EC958_2828.
  L-Glutamate 5-semialdehyde <=> L-Glutamyl 5-phosphate. L-Glutamate 5-semialdehyde + Orthophosphate + NADP+ <=> L-Glutamyl 5-phosphate + NADPH + H+ (R03313, EC 1.2.1.41). Catalysed by glutamate-5-semialdehyde dehydrogenase: proA (EC958_0421).
  N-Acetyl-L-glutamate 5-semialdehyde <=> N-Acetyl-L-glutamate 5-phosphate. N-Acetyl-L-glutamate 5-semialdehyde + Orthophosphate + NADP+ <=> N-Acetyl-L-glutamate 5-phosphate + NADPH + H+ (R03443, EC 1.2.1.38). Catalysed by N-acetyl-gamma-glutamyl-phosphate reductase: argC (EC958_4444).
  L-Ornithine <=> Putrescine. L-Ornithine <=> Putrescine + CO2 (R00670, EC 4.1.1.17). Catalysed by ornithine decarboxylase: speF (EC958_0808), speC (EC958_3255).
  S-Adenosylmethioninamine + Putrescine <=> Spermidine. S-Adenosylmethioninamine + Putrescine <=> 5'-Methylthioadenosine + Spermidine (R01920, EC 2.5.1.16). Catalysed by spermidine synthase: speE (EC958_0263).
